AGORA2 Bacteroides vulgatus ERR1203951: Pyrimidine synthesis
Organism: Bacteroides vulgatus ERR1203951
23 reactions and 18 genes.

1. Carbamoyl-Phosphate Synthase (Glutamine-Hydrolysing), EC 6.3.5.5
   2 ATP + L-glutamine + H2O + Bicarbonate → 2 ADP + Carbamoyl phosphate + L-glutamate + 2 H+ + phosphate  (cytosol)
   Genes: (ERR1203951.contigs.RAST.CDS.4042 or ERR1203951.contigs.RAST.CDS.3079) and ERR1203951.contigs.RAST.CDS.3080
   Rhea 18636; KEGG R00575; MetaNetX MNXR96485

2. aspartate carbamoyltransferase, EC 2.1.3.2
   L-aspartate + Carbamoyl phosphate → N-Carbamoyl-L-aspartate + H+ + phosphate  (cytosol)
   Genes: ERR1203951.contigs.RAST.CDS.3241 or ERR1203951.contigs.RAST.CDS.3242
   Rhea 20016; KEGG R01397; MetaNetX MNXR96080

3. Dihydroorotase, EC 3.5.2.3
   (S)-dihydroorotate + H2O ⇌ N-Carbamoyl-L-aspartate + H+  (cytosol)
   Genes: ERR1203951.contigs.RAST.CDS.3289
   Rhea 24299; KEGG R01993; MetaNetX MNXR97428

4. CTP Synthase (Glutamine), EC 6.3.4.2
   ATP + L-glutamine + H2O + UTP → ADP + CTP + L-glutamate + 2 H+ + phosphate  (cytosol)
   Genes: ERR1203951.contigs.RAST.CDS.3255
   Rhea 26429; KEGG R00573; MetaNetX MNXR96945

5. dihydoorotic acid dehydrogenase (quinone8), EC 1.3.5.2
   (S)-dihydroorotate + Ubiquinone-8 → Orotate + Ubiquinol-8  (cytosol)
   Genes: ERR1203951.contigs.RAST.CDS.3210 and ERR1203951.contigs.RAST.CDS.3209
   MetaNetX MNXR68704

6. Orotidine-5-phosphate pyrophosphate phosphoribosyltransferase, EC 2.4.2.10
   Orotate + 5-Phospho-alpha-D-ribose 1-diphosphate → Orotidine 5-phosphate + Diphosphate  (cytosol)
   Genes: ERR1203951.contigs.RAST.CDS.247
   MetaNetX MNXR69599

7. Orotidine-5-Phosphate Decarboxylase, EC 4.1.1.23
   H+ + Orotidine 5-phosphate → CO2 + UMP  (cytosol)
   Genes: ERR1203951.contigs.RAST.CDS.2821
   Rhea 11599; KEGG R00965; MetaNetX MNXR102190

8. dihydroorotic acid (menaquinone-8), EC 1.3.5.2
   (S)-dihydroorotate + Menaquinone 8 → Menaquinol 8 + Orotate  (cytosol)
   Genes: ERR1203951.contigs.RAST.CDS.3209 and ERR1203951.contigs.RAST.CDS.3210
   MetaNetX MNXR26702

9. Uridine Kinase (ATP:Uridine), EC 2.7.1.213, 2.7.1.48
   ATP + Uridine → ADP + H+ + UMP  (cytosol)
   Genes: ERR1203951.contigs.RAST.CDS.3678 or ERR1203951.contigs.RAST.CDS.426
   KEGG R00964; MetaNetX MNXR105162

10. cytidine kinase (dCTP:Cytidine), EC 2.7.1.48
   Cytidine + dCTP → CMP + dCDP + H+  (cytosol)
   Genes: ERR1203951.contigs.RAST.CDS.3678
   MetaNetX MNXR73903

11. cytidine kinase (dUTP:Cytidine), EC 2.7.1.48
   Cytidine + dUTP → CMP + dUDP + H+  (cytosol)
   Genes: ERR1203951.contigs.RAST.CDS.3678
   MetaNetX MNXR73904

12. cytidine kinase (dATP:Cytidine), EC 2.7.1.48
   Cytidine + dATP → CMP + dADP + H+  (cytosol)
   Genes: ERR1203951.contigs.RAST.CDS.3678
   MetaNetX MNXR59265

13. cytidine kinase (dGTP:Cytidine), EC 2.7.1.48
   Cytidine + dGTP → CMP + dGDP + H+  (cytosol)
   Genes: ERR1203951.contigs.RAST.CDS.3678
   MetaNetX MNXR73843

14. cytidine kinase (dTTP:Cytidine), EC 2.7.1.48
   Cytidine + dTTP → CMP + dTDP + H+  (cytosol)
   Genes: ERR1203951.contigs.RAST.CDS.3678
   MetaNetX MNXR73844

15. uridine kinase (GTP:Uridine), EC 2.7.1.48
   GTP + Uridine → GDP + H+ + UMP  (cytosol)
   Genes: ERR1203951.contigs.RAST.CDS.3678 or ERR1203951.contigs.RAST.CDS.426
   KEGG R00968; MetaNetX MNXR105163

16. uridine kinase (ITP:Uridine), EC 2.7.1.48
   ITP(3-) + Uridine → H+ + IDP(3-) + UMP  (cytosol)
   Genes: ERR1203951.contigs.RAST.CDS.3678 or ERR1203951.contigs.RAST.CDS.426
   KEGG R00970; MetaNetX MNXR105164

17. uridine kinase (UTP:Uridine), EC 2.7.1.48
   Uridine + UTP → H+ + UDP + UMP  (cytosol)
   Genes: ERR1203951.contigs.RAST.CDS.3678
   MetaNetX MNXR73712

18. uridine kinase (dCTP:Uridine), EC 2.7.1.48
   dCTP + Uridine → dCDP + H+ + UMP  (cytosol)
   Genes: ERR1203951.contigs.RAST.CDS.3678
   MetaNetX MNXR73895

19. uridine kinase (dUTP:Uridine), EC 2.7.1.48
   dUTP + Uridine → dUDP + H+ + UMP  (cytosol)
   Genes: ERR1203951.contigs.RAST.CDS.3678
   MetaNetX MNXR73896

20. uridine kinase (dATP:Uridine), EC 2.7.1.48
   dATP + Uridine → dADP + H+ + UMP  (cytosol)
   Genes: ERR1203951.contigs.RAST.CDS.3678
   MetaNetX MNXR59266

21. uridine kinase (dGTP:Uridine), EC 2.7.1.48
   dGTP + Uridine → dGDP + H+ + UMP  (cytosol)
   Genes: ERR1203951.contigs.RAST.CDS.3678
   MetaNetX MNXR73814

22. uridine kinase (dTTP:Uridine), EC 2.7.1.48
   dTTP + Uridine → dTDP + H+ + UMP  (cytosol)
   Genes: ERR1203951.contigs.RAST.CDS.3678
   MetaNetX MNXR73845

23. yUMP synthetase, EC 4.2.1.70
   alpha-D-Ribose 5-phosphate + uracil ⇌ H2O + Pseudouridine 5-phosphate  (cytosol)
   Genes: (ERR1203951.contigs.RAST.CDS.1990 and ERR1203951.contigs.RAST.CDS.4956) or (unknown gene and ERR1203951.contigs.RAST.CDS.867 and unknown gene and ERR1203951.contigs.RAST.CDS.1683 and ERR1203951.contigs.RAST.CDS.278 and unknown gene)
   MetaNetX MNXR70083

Genes: ERR1203951.contigs.RAST.CDS.3241, ERR1203951.contigs.RAST.CDS.3242, ERR1203951.contigs.RAST.CDS.4042, ERR1203951.contigs.RAST.CDS.3079, ERR1203951.contigs.RAST.CDS.3080, ERR1203951.contigs.RAST.CDS.3255, ERR1203951.contigs.RAST.CDS.3210, ERR1203951.contigs.RAST.CDS.3209, ERR1203951.contigs.RAST.CDS.3289, ERR1203951.contigs.RAST.CDS.2821, ERR1203951.contigs.RAST.CDS.247, ERR1203951.contigs.RAST.CDS.3678, ERR1203951.contigs.RAST.CDS.426, ERR1203951.contigs.RAST.CDS.1990, ERR1203951.contigs.RAST.CDS.4956, ERR1203951.contigs.RAST.CDS.867, ERR1203951.contigs.RAST.CDS.1683, ERR1203951.contigs.RAST.CDS.278